119857.297 (emmamglass/Bacterial_Pathogens_GENRE_Database): Terpenoid backbone biosynthesis
Organism: Francisella tularensis subsp. holarctica
10 reactions and 9 genes.
The model file names no subsystems; reactions are grouped by the subsystem or pathway that their identifiers have in BiGG, VMH, KEGG or MetaCyc, so a group may be only a fragment of its pathway.
The model names genes by KEGG entries, such as ftl:FTL_0534. These are probably homologs, not this organism's own genes.

1. 1-Deoxy-D-xylulose-5-phosphate isomeroreductase, EC 1.1.1.267
   2-C-methyl-D-erythritol4-phosphate + NADP ⇌ 1-deoxy-D-xylulose5-phosphate + NADPH + H+  (cytosol)
   Genes: ftl:FTL_0534

2. Cdp-Me Kinase, EC 2.7.1.148
   4--cytidine5-diphospho-2-C-methyl-D-erythritol + ATP ⇌ 2-phospho-4--cytidine5-diphospho-2-C-methyl-D-erythritol + ADP + H+  (cytosol)
   Genes: ftl:FTL_0151

3. (E)-4-hydroxy-3-methylbut-2-en-1-yl-diphosphate:oxidized ferredoxin, EC 1.17.7.1
   2-C-methyl-D-erythritol2-4-cyclodiphosphate + 2 H+ + 2 Reducedferredoxin ⇌ 1-Hydroxy-2-methyl-2-butenyl 4-diphosphate + H2O + 2 Oxidizedferredoxin  (cytosol)
   Genes: ftl:FTL_0875

4. (E)-4-hydroxy-3-methylbut-2-en-1-yl diphosphate reductase, EC 1.17.1.2
   NADH + H+ + 1-Hydroxy-2-methyl-2-butenyl 4-diphosphate → DMAPP + H2O + NAD  (cytosol)
   Genes: sth:STH1670 or ftl:FTL_0327

5. (2E,6E)-farnesyl diphosphate synthetase, EC 2.5.1.1
   Isopentenyldiphosphate + DMAPP → PPi + H+ + Geranyldiphosphate  (cytosol)
   Genes: ftl:FTL_0546

6. (2E,6E)-farnesyl diphosphate synthase, EC 2.5.1.10
   Geranyldiphosphate + Isopentenyldiphosphate → PPi + H+ + Farnesyldiphosphate  (cytosol)
   Genes: ftl:FTL_0546

7. (2E,6E)-Farnesyl-Diphosphate:Isopentenyl-Diphosphate Farnesyltranstransferase (Adding 5 Isopentenyl Units), EC 2.5.1.90
   5 Isopentenyldiphosphate + Farnesyldiphosphate → Farnesylfarnesylgeraniol + 5 PPi + 5 H+  (cytosol)
   Genes: ftl:FTL_1041

8. (E)-4-hydroxy-3-methylbut-2-en-1-yl diphosphate reductase, EC 1.17.1.2
   NADPH + H+ + 1-Hydroxy-2-methyl-2-butenyl 4-diphosphate → H2O + NADP + Isopentenyldiphosphate  (cytosol)
   Genes: sth:STH1670 or ftl:FTL_0327

9. Di-Trans,Poly-Cis-Decaprenyl-Diphosphate:Isopentenyl-Diphosphate, EC 2.5.1.31
   trans,trans,cis-Geranylgeranyl diphosphate + 7 Isopentenyldiphosphate → 7 PPi + 7 H+ + Bactoprenyl diphosphate  (cytosol)
   Genes: ftw:FTW_1765

10. 2-C-methyl-D-erythritol 2,4-cyclodiphosphate synthase, EC 4.6.1.12
   CMP + 2-C-methyl-D-erythritol2-4-cyclodiphosphate → 2-phospho-4--cytidine5-diphospho-2-C-methyl-D-erythritol  (cytosol)
   Genes: fth:FTH_0823